Porphyrin metabolism - Bartonella sp. JB63
KEGG pathway barj00860
Organism: Bartonella sp. JB63 (Prokaryotes > Bacteria > Alphaproteobacteria > Bartonella)
Genes are placed on KEGG's reference pathway by orthology. The organism may not use every step.
Class: Metabolism > Metabolism of cofactors and vitamins

[Reactions]
* Hydrogenobyrinate a,c diamide => Cob(II)yrinate a,c diamide. Hydrogenobyrinate a,c diamide + Cobalt ion + ATP + H2O <=> Cob(II)yrinate a,c diamide + Orthophosphate + ADP + H+ (R05227, EC 6.6.1.2). Catalysed by cobaltochelatase CobS: BJB63x_011400; cobaltochelatase CobT: BJB63x_011410.
* L-Glutamate => L-Glutamyl-tRNA(Glu). tRNA(Glu) + L-Glutamate + ATP <=> L-Glutamyl-tRNA(Glu) + Diphosphate + AMP (R05578, EC 6.1.1.17). Catalysed by glutamyl-tRNA synthetase: BJB63x_007010, BJB63x_007090.
* Dimethylbenzimidazole => N1-(5-Phospho-alpha-D-ribosyl)-5,6-dimethylbenzimidazole. Nicotinate D-ribonucleotide + Dimethylbenzimidazole <=> Nicotinate + N1-(5-Phospho-alpha-D-ribosyl)-5,6-dimethylbenzimidazole + H+ (R04148, EC 2.4.2.21). Catalysed by nicotinate-nucleotide--dimethylbenzimidazole phosphoribosyltransferase: BJB63x_006470.
* Cob(II)yrinate a,c diamide => Cob(I)yrinate a,c diamide. 2 Cob(II)yrinate a,c diamide + Reduced FMN <=> 2 Cob(I)yrinate a,c diamide + FMN + 2 H+ (R05218, EC 1.16.8.-). Catalysed by cob(II)yrinic acid a,c-diamide reductase: BJB63x_005420.
* Fe2+ => Fe3+. Oxygen + 4 Fe2+ + 4 H+ <=> 4 Fe3+ + 2 H2O (R00078, EC 1.16.3.1). Catalysed by bacterioferritin: BJB63x_007070.
* Heme => Heme O. Heme + H2O + trans,trans-Farnesyl diphosphate <=> Heme O + Diphosphate (R07411, EC 2.5.1.141). Catalysed by heme o synthase: BJB63x_002900.
* Heme O => Heme A. Heme O + H2O + 2 Acceptor <=> Heme A + 2 Reduced acceptor (R07412, EC 1.17.99.9). Catalysed by heme a synthase: BJB63x_006750.
